# Cardiolipin Biosynthesis CL(10:0/15:0/18:1(9Z)/29:0) (SMP0004057, PW004855)

Organism: Saccharomyces cerevisiae
Category: Metabolite Pathway / Metabolic

## Summary
The biosynthesis of cardiolipin (CL) begins in the endoplasmic reticulum. Glycerone phosphate interacts with an NADPH resulting in the release of NADP and glycerol 3-phosphate. Glycerol 3-phosphate reacts with glycerol-3-phosphate O-acyltransferase resulting in the release of 1-acyl-sn-glycerol 3-phosphate (lysophosphatidic acid or LysoPA). The resulting compound reacts with an acyl-CoA via lysophosphatidate acyltransferase, resulting in the release of a phosphatidic acid (PA or 1,2-diacyl-sn-glycerol 3-phosphate). Phosphatidic acid is transported to the mitochondrial outer membrane. Once in, it gets transported into the mitochondrial inner membrane. The phosphatidic acid reacts with cytidine triphosphate through a phosphatidate cytidyltransferase resulting in the release of a CDP-diacylglycerol (CDP-DG). The resulting compound reacts with a glycerol 3-phosphate through a CDP-diacylglycerol-glycerol-3-phosphate 3-phosphatidyltransferase resulting in the release of cytidine monophosphate and phosphatidylglycerophosphate (PGP). PGP reacts with phosphatidylglycerophosphatase GEP4 resulting in the release of phosphatidylglycerol (PG). PG reacts with a CDP-DG through a cardiolipin synthase resulting in the release of CL and cytidine monophosphate. Cardiolipin remodelling begins with the removal of an acyl chain to form 1-monolysocardiolipin (1-MLCL) via the lipase Cld1p. This is followed by the enzyme Taz1p transferring an acyl chain from a phospholipid (e.g. phosphatidylcholine) to reform cardiolipin.

## Reactions and transport
1. Hydrogen Ion + Glycerone phosphate + NADPH => NADP + Glycerol 3-phosphate
2. (2E)-Hexadecenoyl-CoA + Glycerol 3-phosphate => Coenzyme A + 1-palmitoylglycerol 3-phosphate; catalysed by Glycerol-3-phosphate O-acyltransferase (GPT2, SCT1)
3. Palmityl-CoA + 1-palmitoylglycerol 3-phosphate => Coenzyme A + PA(10:0/15:0); catalysed by oleoyl-CoA: lysophosphatidate acyltransferase (LOA1, ALE1, TGL4, SLC1, TGL5)
4. Transport: PA(10:0/15:0) [Endoplasmic Reticulum] => PA(10:0/15:0) [Mitochondrial Outer Membrane]; transporter: ERMES COMPLEX (MMM1, MDM12, MDM10, MDM34)
5. Transport: PA(10:0/15:0) [Mitochondrial Outer Membrane] => PA(10:0/15:0) [Inner Membrane]; transporter: Ups1/Mdm35p heterodimer (UPS1, MDM35)
6. PA(10:0/15:0) + Cytidine triphosphate + Hydrogen Ion => CDP-DG(10:0/15:0) + Pyrophosphate; catalysed by Phosphatidate cytidylyltransferase (CDS1, TAM41); EC 2.7.7.41
7. CDP-DG(10:0/15:0) + Glycerol 3-phosphate => Cytidine monophosphate + PGP(16:0/16:0) + Hydrogen Ion; catalysed by CDP-diacylglycerol--glycerol-3-phosphate 3-phosphatidyltransferase (PGS1); EC 2.7.8.5
8. Water + PGP(16:0/16:0) => PG(16:0/16:0) + Phosphate; catalysed by Phosphatidylglycerophosphatase GEP4, mitochondrial (GEP4); EC 3.1.3.27
9. PG(16:0/16:0) + CDP-DG(18:1(9Z)/29:0) => Cytidine monophosphate + Hydrogen Ion + CL(10:0/15:0/18:1(9Z)/29:0); catalysed by Cardiolipin synthase (CMP-forming) (CRD1); EC 2.7.8.41
10. CL(10:0/15:0/18:1(9Z)/29:0) => CL(10:0/15:0/18:1(9Z)/29:0) (the change is not specified)
11. CL(10:0/15:0/18:1(9Z)/29:0) => 1-MLCL(0:0/10:0/15:0/18:1(9Z)); catalysed by lipase Cldp1 (CENPK1137D_3078)
12. 1-MLCL(0:0/10:0/15:0/18:1(9Z)) => 2-MLCL(10:0/15:0/18:1(9Z)/0:0)
13. 2-MLCL(10:0/15:0/18:1(9Z)/0:0) => 2-MLCL(10:0/15:0/18:1(9Z)/0:0) (the change is not specified)
14. 2-MLCL(10:0/15:0/18:1(9Z)/0:0) => CL(10:0/15:0/18:1(9Z)/29:0); catalysed by transacylase Taz1p (CENPK1137D_1833)

## Proteins
Glycerol-3-phosphate O-acyltransferase 2 (GPT2, P36148); Glycerol-3-phosphate O-acyltransferase 1 (SCT1, P32784); acyl-CoA:lyso-phospholipid acyltransferase (ALE1, Q08548); Probable 1-acyl-sn-glycerol-3-phosphate acyltransferase (SLC1, P33333); Lipase 4 (TGL4, P36165); Lysophosphatidic acid:oleoyl-CoA acyltransferase 1 (LOA1, Q06508); Lipase 5 (TGL5, Q12043); CDP-diacylglycerol--glycerol-3-phosphate 3-phosphatidyltransferase (PGS1, P25578); Phosphatidate cytidylyltransferase, mitochondrial (TAM41, P53230); Phosphatidylglycerophosphatase GEP4, mitochondrial (GEP4, P38812); Protein UPS1, mitochondrial (UPS1, Q05776); Mitochondrial distribution and morphology protein 34 (MDM34, P53083); Phosphatidate cytidylyltransferase (CDS1, P38221); Mitochondrial distribution and morphology protein 35 (MDM35, O60200); Maintenance of mitochondrial morphology protein 1 (MMM1, P41800); Mitochondrial distribution and morphology protein 10 (MDM10, P18409); Mitochondrial distribution and morphology protein 12 (MDM12, Q92328); Cardiolipin synthase (CMP-forming) (CRD1, Q07560); lipase Cldp1 (CENPK1137D_3078, N1P9W4); transacylase Taz1p (CENPK1137D_1833, N1NWI7)

## Metabolites
(2E)-Hexadecenoyl-CoA; 1-MLCL(0:0/10:0/15:0/18:1(9Z)); 1-palmitoylglycerol 3-phosphate; 2-MLCL(10:0/15:0/18:1(9Z)/0:0); CDP-DG(10:0/15:0); CDP-DG(18:1(9Z)/29:0); CL(10:0/15:0/18:1(9Z)/29:0); Coenzyme A; Cytidine monophosphate; Cytidine triphosphate; Glycerol 3-phosphate; Glycerone phosphate; Hydrogen Ion; NADP; NADPH; PA(10:0/15:0); PG(16:0/16:0); PGP(16:0/16:0); Palmityl-CoA; Phosphate; Pyrophosphate; Water

## References
PMID 8196651, PMID 7961476, PMID 15210723, PMID 7476212, PMID 8789261, PMID 9169874, PMID 11544256, PMID 8196765, PMID 24374639, PMID 7608137, PMID 1332308, PMID 8972579, PMID 8203164